GECKO model of TFA model of The Consensus Genome-Scale Metabolic Model of Yeast (SchubertP/DeleteriousGenes): Reactions with no subsystem (part 16 of 25)
Organism: Saccharomyces cerevisiae S288C
4794 reactions and 1145 genes.

reaction | equation | compartment | EC | gene rule | PMID
V_FU_tx_gln__L_c2n: forward use variable for tx_gln__L_c2n | 1000 flux forward coupling for R_tx_gln__L_c2n => 1000 ∆rG' forward coupling for R_tx_gln__L_c2n + simultaneous use for R_tx_gln__L_c2n | cytoplasm | - | - | -
V_RU_tx_glu__L_c2n: reverse use variable for tx_glu__L_c2n | 1000 flux reverse coupling for R_tx_glu__L_c2n => 1000 ∆rG' reverse coupling for R_tx_glu__L_c2n + simultaneous use for R_tx_glu__L_c2n | cytoplasm | - | - | -
V_DRG_tx_glu__L_c2n: transformed Gibbs energy of reaction for tx_glu__L_c2n | ∆rG' for R_tx_glu__L_c2n + ∆rG' reverse coupling for R_tx_glu__L_c2n <=> ∆rG' forward coupling for R_tx_glu__L_c2n | cytoplasm | - | - | -
V_FU_tx_glu__L_c2n: forward use variable for tx_glu__L_c2n | 1000 flux forward coupling for R_tx_glu__L_c2n => 1000 ∆rG' forward coupling for R_tx_glu__L_c2n + simultaneous use for R_tx_glu__L_c2n | cytoplasm | - | - | -
V_RU_tx_glyc1p_e2c: reverse use variable for tx_glyc1p_e2c | 1000 flux reverse coupling for R_tx_glyc1p_e2c => 1000 ∆rG' reverse coupling for R_tx_glyc1p_e2c + simultaneous use for R_tx_glyc1p_e2c | cytoplasm | - | - | -
V_DRG_tx_glyc1p_e2c: transformed Gibbs energy of reaction for tx_glyc1p_e2c | ∆rG' for R_tx_glyc1p_e2c + ∆rG' reverse coupling for R_tx_glyc1p_e2c <=> ∆rG' forward coupling for R_tx_glyc1p_e2c | cytoplasm | - | - | -
V_FU_tx_glyc1p_e2c: forward use variable for tx_glyc1p_e2c | 1000 flux forward coupling for R_tx_glyc1p_e2c => 1000 ∆rG' forward coupling for R_tx_glyc1p_e2c + simultaneous use for R_tx_glyc1p_e2c | cytoplasm | - | - | -
V_RU_tx_glyc3p_c2erm: reverse use variable for tx_glyc3p_c2erm | 1000 flux reverse coupling for R_tx_glyc3p_c2erm => 1000 ∆rG' reverse coupling for R_tx_glyc3p_c2erm + simultaneous use for R_tx_glyc3p_c2erm | cytoplasm | - | - | -
V_DRG_tx_glyc3p_c2erm: transformed Gibbs energy of reaction for tx_glyc3p_c2erm | ∆rG' for R_tx_glyc3p_c2erm + ∆rG' reverse coupling for R_tx_glyc3p_c2erm <=> ∆rG' forward coupling for R_tx_glyc3p_c2erm | cytoplasm | - | - | -
V_FU_tx_glyc3p_c2erm: forward use variable for tx_glyc3p_c2erm | 1000 flux forward coupling for R_tx_glyc3p_c2erm => 1000 ∆rG' forward coupling for R_tx_glyc3p_c2erm + simultaneous use for R_tx_glyc3p_c2erm | cytoplasm | - | - | -
V_RU_tx_glyc3p_c2lp: reverse use variable for tx_glyc3p_c2lp | 1000 flux reverse coupling for R_tx_glyc3p_c2lp => 1000 ∆rG' reverse coupling for R_tx_glyc3p_c2lp + simultaneous use for R_tx_glyc3p_c2lp | cytoplasm | - | - | -
V_DRG_tx_glyc3p_c2lp: transformed Gibbs energy of reaction for tx_glyc3p_c2lp | ∆rG' for R_tx_glyc3p_c2lp + ∆rG' reverse coupling for R_tx_glyc3p_c2lp <=> ∆rG' forward coupling for R_tx_glyc3p_c2lp | cytoplasm | - | - | -
V_FU_tx_glyc3p_c2lp: forward use variable for tx_glyc3p_c2lp | 1000 flux forward coupling for R_tx_glyc3p_c2lp => 1000 ∆rG' forward coupling for R_tx_glyc3p_c2lp + simultaneous use for R_tx_glyc3p_c2lp | cytoplasm | - | - | -
V_RU_tx_glyc3p_m2mm: reverse use variable for tx_glyc3p_m2mm | 1000 flux reverse coupling for R_tx_glyc3p_m2mm => 1000 ∆rG' reverse coupling for R_tx_glyc3p_m2mm + simultaneous use for R_tx_glyc3p_m2mm | cytoplasm | - | - | -
V_DRG_tx_glyc3p_m2mm: transformed Gibbs energy of reaction for tx_glyc3p_m2mm | ∆rG' for R_tx_glyc3p_m2mm + ∆rG' reverse coupling for R_tx_glyc3p_m2mm <=> ∆rG' forward coupling for R_tx_glyc3p_m2mm | cytoplasm | - | - | -
V_FU_tx_glyc3p_m2mm: forward use variable for tx_glyc3p_m2mm | 1000 flux forward coupling for R_tx_glyc3p_m2mm => 1000 ∆rG' forward coupling for R_tx_glyc3p_m2mm + simultaneous use for R_tx_glyc3p_m2mm | cytoplasm | - | - | -
V_RU_tx_glyc_lp2c: reverse use variable for tx_glyc_lp2c | 1000 flux reverse coupling for R_tx_glyc_lp2c => 1000 ∆rG' reverse coupling for R_tx_glyc_lp2c + simultaneous use for R_tx_glyc_lp2c | cytoplasm | - | - | -
V_DRG_tx_glyc_lp2c: transformed Gibbs energy of reaction for tx_glyc_lp2c | ∆rG' for R_tx_glyc_lp2c + ∆rG' reverse coupling for R_tx_glyc_lp2c <=> ∆rG' forward coupling for R_tx_glyc_lp2c | cytoplasm | - | - | -
V_FU_tx_glyc_lp2c: forward use variable for tx_glyc_lp2c | 1000 flux forward coupling for R_tx_glyc_lp2c => 1000 ∆rG' forward coupling for R_tx_glyc_lp2c + simultaneous use for R_tx_glyc_lp2c | cytoplasm | - | - | -
V_RU_tx_gthrd_c2er: reverse use variable for tx_gthrd_c2er | 1000 flux reverse coupling for R_tx_gthrd_c2er => 1000 ∆rG' reverse coupling for R_tx_gthrd_c2er + simultaneous use for R_tx_gthrd_c2er | cytoplasm | - | - | -
V_DRG_tx_gthrd_c2er: transformed Gibbs energy of reaction for tx_gthrd_c2er | ∆rG' for R_tx_gthrd_c2er + ∆rG' reverse coupling for R_tx_gthrd_c2er <=> ∆rG' forward coupling for R_tx_gthrd_c2er | cytoplasm | - | - | -
V_FU_tx_gthrd_c2er: forward use variable for tx_gthrd_c2er | 1000 flux forward coupling for R_tx_gthrd_c2er => 1000 ∆rG' forward coupling for R_tx_gthrd_c2er + simultaneous use for R_tx_gthrd_c2er | cytoplasm | - | - | -
V_RU_tx_gthrd_c2v: reverse use variable for tx_gthrd_c2v | 1000 flux reverse coupling for R_tx_gthrd_c2v => 1000 ∆rG' reverse coupling for R_tx_gthrd_c2v + simultaneous use for R_tx_gthrd_c2v | cytoplasm | - | - | -
V_DRG_tx_gthrd_c2v: transformed Gibbs energy of reaction for tx_gthrd_c2v | ∆rG' for R_tx_gthrd_c2v + ∆rG' reverse coupling for R_tx_gthrd_c2v <=> ∆rG' forward coupling for R_tx_gthrd_c2v | cytoplasm | - | - | -
V_FU_tx_gthrd_c2v: forward use variable for tx_gthrd_c2v | 1000 flux forward coupling for R_tx_gthrd_c2v => 1000 ∆rG' forward coupling for R_tx_gthrd_c2v + simultaneous use for R_tx_gthrd_c2v | cytoplasm | - | - | -
V_FU_tx_h2s_c2e: forward use variable for tx_h2s_c2e | 1000 flux forward coupling for R_tx_h2s_c2e => 1000 ∆rG' forward coupling for R_tx_h2s_c2e | cytoplasm | - | - | -
V_DRG_tx_h2s_c2e: transformed Gibbs energy of reaction for tx_h2s_c2e | ∆rG' for R_tx_h2s_c2e <=> ∆rG' forward coupling for R_tx_h2s_c2e | cytoplasm | - | - | -
V_RU_tx_h2s_c2m: reverse use variable for tx_h2s_c2m | 1000 flux reverse coupling for R_tx_h2s_c2m => 1000 ∆rG' reverse coupling for R_tx_h2s_c2m + simultaneous use for R_tx_h2s_c2m | cytoplasm | - | - | -
V_DRG_tx_h2s_c2m: transformed Gibbs energy of reaction for tx_h2s_c2m | ∆rG' for R_tx_h2s_c2m + ∆rG' reverse coupling for R_tx_h2s_c2m <=> ∆rG' forward coupling for R_tx_h2s_c2m | cytoplasm | - | - | -
V_FU_tx_h2s_c2m: forward use variable for tx_h2s_c2m | 1000 flux forward coupling for R_tx_h2s_c2m => 1000 ∆rG' forward coupling for R_tx_h2s_c2m + simultaneous use for R_tx_h2s_c2m | cytoplasm | - | - | -
V_RU_tx_h_c2ce: reverse use variable for tx_h_c2ce | 1000 flux reverse coupling for R_tx_h_c2ce => 1000 ∆rG' reverse coupling for R_tx_h_c2ce + simultaneous use for R_tx_h_c2ce | cytoplasm | - | - | -
V_DRG_tx_h_c2ce: transformed Gibbs energy of reaction for tx_h_c2ce | ∆rG' for R_tx_h_c2ce + ∆rG' reverse coupling for R_tx_h_c2ce <=> ∆rG' forward coupling for R_tx_h_c2ce | cytoplasm | - | - | -
V_FU_tx_h_c2ce: forward use variable for tx_h_c2ce | 1000 flux forward coupling for R_tx_h_c2ce => 1000 ∆rG' forward coupling for R_tx_h_c2ce + simultaneous use for R_tx_h_c2ce | cytoplasm | - | - | -
V_RU_tx_h_c2erm: reverse use variable for tx_h_c2erm | 1000 flux reverse coupling for R_tx_h_c2erm => 1000 ∆rG' reverse coupling for R_tx_h_c2erm + simultaneous use for R_tx_h_c2erm | cytoplasm | - | - | -
V_DRG_tx_h_c2erm: transformed Gibbs energy of reaction for tx_h_c2erm | ∆rG' for R_tx_h_c2erm + ∆rG' reverse coupling for R_tx_h_c2erm <=> ∆rG' forward coupling for R_tx_h_c2erm | cytoplasm | - | - | -
V_FU_tx_h_c2erm: forward use variable for tx_h_c2erm | 1000 flux forward coupling for R_tx_h_c2erm => 1000 ∆rG' forward coupling for R_tx_h_c2erm + simultaneous use for R_tx_h_c2erm | cytoplasm | - | - | -
V_RU_tx_h_c2gm: reverse use variable for tx_h_c2gm | 1000 flux reverse coupling for R_tx_h_c2gm => 1000 ∆rG' reverse coupling for R_tx_h_c2gm + simultaneous use for R_tx_h_c2gm | cytoplasm | - | - | -
V_DRG_tx_h_c2gm: transformed Gibbs energy of reaction for tx_h_c2gm | ∆rG' for R_tx_h_c2gm + ∆rG' reverse coupling for R_tx_h_c2gm <=> ∆rG' forward coupling for R_tx_h_c2gm | cytoplasm | - | - | -
V_FU_tx_h_c2gm: forward use variable for tx_h_c2gm | 1000 flux forward coupling for R_tx_h_c2gm => 1000 ∆rG' forward coupling for R_tx_h_c2gm + simultaneous use for R_tx_h_c2gm | cytoplasm | - | - | -
V_RU_tx_h_c2vm: reverse use variable for tx_h_c2vm | 1000 flux reverse coupling for R_tx_h_c2vm => 1000 ∆rG' reverse coupling for R_tx_h_c2vm + simultaneous use for R_tx_h_c2vm | cytoplasm | - | - | -
V_DRG_tx_h_c2vm: transformed Gibbs energy of reaction for tx_h_c2vm | ∆rG' for R_tx_h_c2vm + ∆rG' reverse coupling for R_tx_h_c2vm <=> ∆rG' forward coupling for R_tx_h_c2vm | cytoplasm | - | - | -
V_FU_tx_h_c2vm: forward use variable for tx_h_c2vm | 1000 flux forward coupling for R_tx_h_c2vm => 1000 ∆rG' forward coupling for R_tx_h_c2vm + simultaneous use for R_tx_h_c2vm | cytoplasm | - | - | -
V_RU_tx_h_m2mm: reverse use variable for tx_h_m2mm | 1000 flux reverse coupling for R_tx_h_m2mm => 1000 ∆rG' reverse coupling for R_tx_h_m2mm + simultaneous use for R_tx_h_m2mm | cytoplasm | - | - | -
V_DRG_tx_h_m2mm: transformed Gibbs energy of reaction for tx_h_m2mm | ∆rG' for R_tx_h_m2mm + ∆rG' reverse coupling for R_tx_h_m2mm <=> ∆rG' forward coupling for R_tx_h_m2mm | cytoplasm | - | - | -
V_FU_tx_h_m2mm: forward use variable for tx_h_m2mm | 1000 flux forward coupling for R_tx_h_m2mm => 1000 ∆rG' forward coupling for R_tx_h_m2mm + simultaneous use for R_tx_h_m2mm | cytoplasm | - | - | -
V_RU_tx_hdca_c2erm: reverse use variable for tx_hdca_c2erm | 1000 flux reverse coupling for R_tx_hdca_c2erm => 1000 ∆rG' reverse coupling for R_tx_hdca_c2erm + simultaneous use for R_tx_hdca_c2erm | cytoplasm | - | - | -
V_DRG_tx_hdca_c2erm: transformed Gibbs energy of reaction for tx_hdca_c2erm | ∆rG' for R_tx_hdca_c2erm + ∆rG' reverse coupling for R_tx_hdca_c2erm <=> ∆rG' forward coupling for R_tx_hdca_c2erm | cytoplasm | - | - | -
V_FU_tx_hdca_c2erm: forward use variable for tx_hdca_c2erm | 1000 flux forward coupling for R_tx_hdca_c2erm => 1000 ∆rG' forward coupling for R_tx_hdca_c2erm + simultaneous use for R_tx_hdca_c2erm | cytoplasm | - | - | -
V_RU_tx_hdca_c2lp: reverse use variable for tx_hdca_c2lp | 1000 flux reverse coupling for R_tx_hdca_c2lp => 1000 ∆rG' reverse coupling for R_tx_hdca_c2lp + simultaneous use for R_tx_hdca_c2lp | cytoplasm | - | - | -
V_DRG_tx_hdca_c2lp: transformed Gibbs energy of reaction for tx_hdca_c2lp | ∆rG' for R_tx_hdca_c2lp + ∆rG' reverse coupling for R_tx_hdca_c2lp <=> ∆rG' forward coupling for R_tx_hdca_c2lp | cytoplasm | - | - | -
V_FU_tx_hdca_c2lp: forward use variable for tx_hdca_c2lp | 1000 flux forward coupling for R_tx_hdca_c2lp => 1000 ∆rG' forward coupling for R_tx_hdca_c2lp + simultaneous use for R_tx_hdca_c2lp | cytoplasm | - | - | -
V_RU_tx_hdca_ce2c: reverse use variable for tx_hdca_ce2c | 1000 flux reverse coupling for R_tx_hdca_ce2c => 1000 ∆rG' reverse coupling for R_tx_hdca_ce2c + simultaneous use for R_tx_hdca_ce2c | cytoplasm | - | - | -
V_DRG_tx_hdca_ce2c: transformed Gibbs energy of reaction for tx_hdca_ce2c | ∆rG' for R_tx_hdca_ce2c + ∆rG' reverse coupling for R_tx_hdca_ce2c <=> ∆rG' forward coupling for R_tx_hdca_ce2c | cytoplasm | - | - | -
V_FU_tx_hdca_ce2c: forward use variable for tx_hdca_ce2c | 1000 flux forward coupling for R_tx_hdca_ce2c => 1000 ∆rG' forward coupling for R_tx_hdca_ce2c + simultaneous use for R_tx_hdca_ce2c | cytoplasm | - | - | -
V_RU_tx_hdca_mm2c: reverse use variable for tx_hdca_mm2c | 1000 flux reverse coupling for R_tx_hdca_mm2c => 1000 ∆rG' reverse coupling for R_tx_hdca_mm2c + simultaneous use for R_tx_hdca_mm2c | cytoplasm | - | - | -
V_DRG_tx_hdca_mm2c: transformed Gibbs energy of reaction for tx_hdca_mm2c | ∆rG' for R_tx_hdca_mm2c + ∆rG' reverse coupling for R_tx_hdca_mm2c <=> ∆rG' forward coupling for R_tx_hdca_mm2c | cytoplasm | - | - | -
V_FU_tx_hdca_mm2c: forward use variable for tx_hdca_mm2c | 1000 flux forward coupling for R_tx_hdca_mm2c => 1000 ∆rG' forward coupling for R_tx_hdca_mm2c + simultaneous use for R_tx_hdca_mm2c | cytoplasm | - | - | -
V_RU_tx_hexccoa_c2er: reverse use variable for tx_hexccoa_c2er | 1000 flux reverse coupling for R_tx_hexccoa_c2er => 1000 ∆rG' reverse coupling for R_tx_hexccoa_c2er + simultaneous use for R_tx_hexccoa_c2er | cytoplasm | - | - | -
V_DRG_tx_hexccoa_c2er: transformed Gibbs energy of reaction for tx_hexccoa_c2er | ∆rG' for R_tx_hexccoa_c2er + ∆rG' reverse coupling for R_tx_hexccoa_c2er <=> ∆rG' forward coupling for R_tx_hexccoa_c2er | cytoplasm | - | - | -
V_FU_tx_hexccoa_c2er: forward use variable for tx_hexccoa_c2er | 1000 flux forward coupling for R_tx_hexccoa_c2er => 1000 ∆rG' forward coupling for R_tx_hexccoa_c2er + simultaneous use for R_tx_hexccoa_c2er | cytoplasm | - | - | -
V_RU_tx_hexccoa_c2erm: reverse use variable for tx_hexccoa_c2erm | 1000 flux reverse coupling for R_tx_hexccoa_c2erm => 1000 ∆rG' reverse coupling for R_tx_hexccoa_c2erm + simultaneous use for R_tx_hexccoa_c2erm | cytoplasm | - | - | -
V_DRG_tx_hexccoa_c2erm: transformed Gibbs energy of reaction for tx_hexccoa_c2erm | ∆rG' for R_tx_hexccoa_c2erm + ∆rG' reverse coupling for R_tx_hexccoa_c2erm <=> ∆rG' forward coupling for R_tx_hexccoa_c2erm | cytoplasm | - | - | -
V_FU_tx_hexccoa_c2erm: forward use variable for tx_hexccoa_c2erm | 1000 flux forward coupling for R_tx_hexccoa_c2erm => 1000 ∆rG' forward coupling for R_tx_hexccoa_c2erm + simultaneous use for R_tx_hexccoa_c2erm | cytoplasm | - | - | -
V_RU_tx_hexccoa_ce2c: reverse use variable for tx_hexccoa_ce2c | 1000 flux reverse coupling for R_tx_hexccoa_ce2c => 1000 ∆rG' reverse coupling for R_tx_hexccoa_ce2c + simultaneous use for R_tx_hexccoa_ce2c | cytoplasm | - | - | -
V_DRG_tx_hexccoa_ce2c: transformed Gibbs energy of reaction for tx_hexccoa_ce2c | ∆rG' for R_tx_hexccoa_ce2c + ∆rG' reverse coupling for R_tx_hexccoa_ce2c <=> ∆rG' forward coupling for R_tx_hexccoa_ce2c | cytoplasm | - | - | -
V_FU_tx_hexccoa_ce2c: forward use variable for tx_hexccoa_ce2c | 1000 flux forward coupling for R_tx_hexccoa_ce2c => 1000 ∆rG' forward coupling for R_tx_hexccoa_ce2c + simultaneous use for R_tx_hexccoa_ce2c | cytoplasm | - | - | -
V_RU_tx_hexccoa_lp2c: reverse use variable for tx_hexccoa_lp2c | 1000 flux reverse coupling for R_tx_hexccoa_lp2c => 1000 ∆rG' reverse coupling for R_tx_hexccoa_lp2c + simultaneous use for R_tx_hexccoa_lp2c | cytoplasm | - | - | -
V_DRG_tx_hexccoa_lp2c: transformed Gibbs energy of reaction for tx_hexccoa_lp2c | ∆rG' for R_tx_hexccoa_lp2c + ∆rG' reverse coupling for R_tx_hexccoa_lp2c <=> ∆rG' forward coupling for R_tx_hexccoa_lp2c | cytoplasm | - | - | -
V_FU_tx_hexccoa_lp2c: forward use variable for tx_hexccoa_lp2c | 1000 flux forward coupling for R_tx_hexccoa_lp2c => 1000 ∆rG' forward coupling for R_tx_hexccoa_lp2c + simultaneous use for R_tx_hexccoa_lp2c | cytoplasm | - | - | -
V_RU_tx_his__L_v2c: reverse use variable for tx_his__L_v2c | 1000 flux reverse coupling for R_tx_his__L_v2c => 1000 ∆rG' reverse coupling for R_tx_his__L_v2c + simultaneous use for R_tx_his__L_v2c | cytoplasm | - | - | -
V_DRG_tx_his__L_v2c: transformed Gibbs energy of reaction for tx_his__L_v2c | ∆rG' for R_tx_his__L_v2c + ∆rG' reverse coupling for R_tx_his__L_v2c <=> ∆rG' forward coupling for R_tx_his__L_v2c | cytoplasm | - | - | -
V_FU_tx_his__L_v2c: forward use variable for tx_his__L_v2c | 1000 flux forward coupling for R_tx_his__L_v2c => 1000 ∆rG' forward coupling for R_tx_his__L_v2c + simultaneous use for R_tx_his__L_v2c | cytoplasm | - | - | -
V_RU_tx_hxcoa_p2m: reverse use variable for tx_hxcoa_p2m | 1000 flux reverse coupling for R_tx_hxcoa_p2m => 1000 ∆rG' reverse coupling for R_tx_hxcoa_p2m + simultaneous use for R_tx_hxcoa_p2m | cytoplasm | - | - | -
V_DRG_tx_hxcoa_p2m: transformed Gibbs energy of reaction for tx_hxcoa_p2m | ∆rG' for R_tx_hxcoa_p2m + ∆rG' reverse coupling for R_tx_hxcoa_p2m <=> ∆rG' forward coupling for R_tx_hxcoa_p2m | cytoplasm | - | - | -
V_FU_tx_hxcoa_p2m: forward use variable for tx_hxcoa_p2m | 1000 flux forward coupling for R_tx_hxcoa_p2m => 1000 ∆rG' forward coupling for R_tx_hxcoa_p2m + simultaneous use for R_tx_hxcoa_p2m | cytoplasm | - | - | -
V_RU_tx_ile__L_v2c: reverse use variable for tx_ile__L_v2c | 1000 flux reverse coupling for R_tx_ile__L_v2c => 1000 ∆rG' reverse coupling for R_tx_ile__L_v2c + simultaneous use for R_tx_ile__L_v2c | cytoplasm | - | - | -
V_DRG_tx_ile__L_v2c: transformed Gibbs energy of reaction for tx_ile__L_v2c | ∆rG' for R_tx_ile__L_v2c + ∆rG' reverse coupling for R_tx_ile__L_v2c <=> ∆rG' forward coupling for R_tx_ile__L_v2c | cytoplasm | - | - | -
V_FU_tx_ile__L_v2c: forward use variable for tx_ile__L_v2c | 1000 flux forward coupling for R_tx_ile__L_v2c => 1000 ∆rG' forward coupling for R_tx_ile__L_v2c + simultaneous use for R_tx_ile__L_v2c | cytoplasm | - | - | -
V_RU_tx_inost_c2erm: reverse use variable for tx_inost_c2erm | 1000 flux reverse coupling for R_tx_inost_c2erm => 1000 ∆rG' reverse coupling for R_tx_inost_c2erm + simultaneous use for R_tx_inost_c2erm | cytoplasm | - | - | -
V_DRG_tx_inost_c2erm: transformed Gibbs energy of reaction for tx_inost_c2erm | ∆rG' for R_tx_inost_c2erm + ∆rG' reverse coupling for R_tx_inost_c2erm <=> ∆rG' forward coupling for R_tx_inost_c2erm | cytoplasm | - | - | -
V_FU_tx_inost_c2erm: forward use variable for tx_inost_c2erm | 1000 flux forward coupling for R_tx_inost_c2erm => 1000 ∆rG' forward coupling for R_tx_inost_c2erm + simultaneous use for R_tx_inost_c2erm | cytoplasm | - | - | -
V_RU_tx_lanost_c2erm: reverse use variable for tx_lanost_c2erm | 1000 flux reverse coupling for R_tx_lanost_c2erm => 1000 ∆rG' reverse coupling for R_tx_lanost_c2erm + simultaneous use for R_tx_lanost_c2erm | cytoplasm | - | - | -
V_DRG_tx_lanost_c2erm: transformed Gibbs energy of reaction for tx_lanost_c2erm | ∆rG' for R_tx_lanost_c2erm + ∆rG' reverse coupling for R_tx_lanost_c2erm <=> ∆rG' forward coupling for R_tx_lanost_c2erm | cytoplasm | - | - | -
V_FU_tx_lanost_c2erm: forward use variable for tx_lanost_c2erm | 1000 flux forward coupling for R_tx_lanost_c2erm => 1000 ∆rG' forward coupling for R_tx_lanost_c2erm + simultaneous use for R_tx_lanost_c2erm | cytoplasm | - | - | -
V_RU_tx_lanost_erm2lp: reverse use variable for tx_lanost_erm2lp | 1000 flux reverse coupling for R_tx_lanost_erm2lp => 1000 ∆rG' reverse coupling for R_tx_lanost_erm2lp + simultaneous use for R_tx_lanost_erm2lp | cytoplasm | - | - | -
V_DRG_tx_lanost_erm2lp: transformed Gibbs energy of reaction for tx_lanost_erm2lp | ∆rG' for R_tx_lanost_erm2lp + ∆rG' reverse coupling for R_tx_lanost_erm2lp <=> ∆rG' forward coupling for R_tx_lanost_erm2lp | cytoplasm | - | - | -
V_FU_tx_lanost_erm2lp: forward use variable for tx_lanost_erm2lp | 1000 flux forward coupling for R_tx_lanost_erm2lp => 1000 ∆rG' forward coupling for R_tx_lanost_erm2lp + simultaneous use for R_tx_lanost_erm2lp | cytoplasm | - | - | -
V_RU_tx_leu__L_v2c: reverse use variable for tx_leu__L_v2c | 1000 flux reverse coupling for R_tx_leu__L_v2c => 1000 ∆rG' reverse coupling for R_tx_leu__L_v2c + simultaneous use for R_tx_leu__L_v2c | cytoplasm | - | - | -
V_DRG_tx_leu__L_v2c: transformed Gibbs energy of reaction for tx_leu__L_v2c | ∆rG' for R_tx_leu__L_v2c + ∆rG' reverse coupling for R_tx_leu__L_v2c <=> ∆rG' forward coupling for R_tx_leu__L_v2c | cytoplasm | - | - | -
V_FU_tx_leu__L_v2c: forward use variable for tx_leu__L_v2c | 1000 flux forward coupling for R_tx_leu__L_v2c => 1000 ∆rG' forward coupling for R_tx_leu__L_v2c + simultaneous use for R_tx_leu__L_v2c | cytoplasm | - | - | -
V_RU_tx_lgnc_ce2erm: reverse use variable for tx_lgnc_ce2erm | 1000 flux reverse coupling for R_tx_lgnc_ce2erm => 1000 ∆rG' reverse coupling for R_tx_lgnc_ce2erm + simultaneous use for R_tx_lgnc_ce2erm | cytoplasm | - | - | -
V_DRG_tx_lgnc_ce2erm: transformed Gibbs energy of reaction for tx_lgnc_ce2erm | ∆rG' for R_tx_lgnc_ce2erm + ∆rG' reverse coupling for R_tx_lgnc_ce2erm <=> ∆rG' forward coupling for R_tx_lgnc_ce2erm | cytoplasm | - | - | -
V_FU_tx_lgnc_ce2erm: forward use variable for tx_lgnc_ce2erm | 1000 flux forward coupling for R_tx_lgnc_ce2erm => 1000 ∆rG' forward coupling for R_tx_lgnc_ce2erm + simultaneous use for R_tx_lgnc_ce2erm | cytoplasm | - | - | -
V_RU_tx_lgnc_erm2er: reverse use variable for tx_lgnc_erm2er | 1000 flux reverse coupling for R_tx_lgnc_erm2er => 1000 ∆rG' reverse coupling for R_tx_lgnc_erm2er + simultaneous use for R_tx_lgnc_erm2er | cytoplasm | - | - | -
V_DRG_tx_lgnc_erm2er: transformed Gibbs energy of reaction for tx_lgnc_erm2er | ∆rG' for R_tx_lgnc_erm2er + ∆rG' reverse coupling for R_tx_lgnc_erm2er <=> ∆rG' forward coupling for R_tx_lgnc_erm2er | cytoplasm | - | - | -
V_FU_tx_lgnc_erm2er: forward use variable for tx_lgnc_erm2er | 1000 flux forward coupling for R_tx_lgnc_erm2er => 1000 ∆rG' forward coupling for R_tx_lgnc_erm2er + simultaneous use for R_tx_lgnc_erm2er | cytoplasm | - | - | -
V_RU_tx_lgnc_erm2lp: reverse use variable for tx_lgnc_erm2lp | 1000 flux reverse coupling for R_tx_lgnc_erm2lp => 1000 ∆rG' reverse coupling for R_tx_lgnc_erm2lp + simultaneous use for R_tx_lgnc_erm2lp | cytoplasm | - | - | -
V_DRG_tx_lgnc_erm2lp: transformed Gibbs energy of reaction for tx_lgnc_erm2lp | ∆rG' for R_tx_lgnc_erm2lp + ∆rG' reverse coupling for R_tx_lgnc_erm2lp <=> ∆rG' forward coupling for R_tx_lgnc_erm2lp | cytoplasm | - | - | -
V_FU_tx_lgnc_erm2lp: forward use variable for tx_lgnc_erm2lp | 1000 flux forward coupling for R_tx_lgnc_erm2lp => 1000 ∆rG' forward coupling for R_tx_lgnc_erm2lp + simultaneous use for R_tx_lgnc_erm2lp | cytoplasm | - | - | -
V_RU_tx_lys__L_v2c: reverse use variable for tx_lys__L_v2c | 1000 flux reverse coupling for R_tx_lys__L_v2c => 1000 ∆rG' reverse coupling for R_tx_lys__L_v2c + simultaneous use for R_tx_lys__L_v2c | cytoplasm | - | - | -
V_DRG_tx_lys__L_v2c: transformed Gibbs energy of reaction for tx_lys__L_v2c | ∆rG' for R_tx_lys__L_v2c + ∆rG' reverse coupling for R_tx_lys__L_v2c <=> ∆rG' forward coupling for R_tx_lys__L_v2c | cytoplasm | - | - | -
V_FU_tx_lys__L_v2c: forward use variable for tx_lys__L_v2c | 1000 flux forward coupling for R_tx_lys__L_v2c => 1000 ∆rG' forward coupling for R_tx_lys__L_v2c + simultaneous use for R_tx_lys__L_v2c | cytoplasm | - | - | -
V_RU_tx_malcoa_c2erm: reverse use variable for tx_malcoa_c2erm | 1000 flux reverse coupling for R_tx_malcoa_c2erm => 1000 ∆rG' reverse coupling for R_tx_malcoa_c2erm + simultaneous use for R_tx_malcoa_c2erm | cytoplasm | - | - | -
V_DRG_tx_malcoa_c2erm: transformed Gibbs energy of reaction for tx_malcoa_c2erm | ∆rG' for R_tx_malcoa_c2erm + ∆rG' reverse coupling for R_tx_malcoa_c2erm <=> ∆rG' forward coupling for R_tx_malcoa_c2erm | cytoplasm | - | - | -
V_FU_tx_malcoa_c2erm: forward use variable for tx_malcoa_c2erm | 1000 flux forward coupling for R_tx_malcoa_c2erm => 1000 ∆rG' forward coupling for R_tx_malcoa_c2erm + simultaneous use for R_tx_malcoa_c2erm | cytoplasm | - | - | -
V_RU_tx_man6p_c2v: reverse use variable for tx_man6p_c2v | 1000 flux reverse coupling for R_tx_man6p_c2v => 1000 ∆rG' reverse coupling for R_tx_man6p_c2v + simultaneous use for R_tx_man6p_c2v | cytoplasm | - | - | -
V_DRG_tx_man6p_c2v: transformed Gibbs energy of reaction for tx_man6p_c2v | ∆rG' for R_tx_man6p_c2v + ∆rG' reverse coupling for R_tx_man6p_c2v <=> ∆rG' forward coupling for R_tx_man6p_c2v | cytoplasm | - | - | -
V_FU_tx_man6p_c2v: forward use variable for tx_man6p_c2v | 1000 flux forward coupling for R_tx_man6p_c2v => 1000 ∆rG' forward coupling for R_tx_man6p_c2v + simultaneous use for R_tx_man6p_c2v | cytoplasm | - | - | -
V_RU_tx_man6p_e2c: reverse use variable for tx_man6p_e2c | 1000 flux reverse coupling for R_tx_man6p_e2c => 1000 ∆rG' reverse coupling for R_tx_man6p_e2c + simultaneous use for R_tx_man6p_e2c | cytoplasm | - | - | -
V_DRG_tx_man6p_e2c: transformed Gibbs energy of reaction for tx_man6p_e2c | ∆rG' for R_tx_man6p_e2c + ∆rG' reverse coupling for R_tx_man6p_e2c <=> ∆rG' forward coupling for R_tx_man6p_e2c | cytoplasm | - | - | -
V_FU_tx_man6p_e2c: forward use variable for tx_man6p_e2c | 1000 flux forward coupling for R_tx_man6p_e2c => 1000 ∆rG' forward coupling for R_tx_man6p_e2c + simultaneous use for R_tx_man6p_e2c | cytoplasm | - | - | -
V_RU_tx_met__L_c2v: reverse use variable for tx_met__L_c2v | 1000 flux reverse coupling for R_tx_met__L_c2v => 1000 ∆rG' reverse coupling for R_tx_met__L_c2v + simultaneous use for R_tx_met__L_c2v | cytoplasm | - | - | -
V_DRG_tx_met__L_c2v: transformed Gibbs energy of reaction for tx_met__L_c2v | ∆rG' for R_tx_met__L_c2v + ∆rG' reverse coupling for R_tx_met__L_c2v <=> ∆rG' forward coupling for R_tx_met__L_c2v | cytoplasm | - | - | -
V_FU_tx_met__L_c2v: forward use variable for tx_met__L_c2v | 1000 flux forward coupling for R_tx_met__L_c2v => 1000 ∆rG' forward coupling for R_tx_met__L_c2v + simultaneous use for R_tx_met__L_c2v | cytoplasm | - | - | -
V_RU_tx_mi1p__D_er2c: reverse use variable for tx_mi1p__D_er2c | 1000 flux reverse coupling for R_tx_mi1p__D_er2c => 1000 ∆rG' reverse coupling for R_tx_mi1p__D_er2c + simultaneous use for R_tx_mi1p__D_er2c | cytoplasm | - | - | -
V_DRG_tx_mi1p__D_er2c: transformed Gibbs energy of reaction for tx_mi1p__D_er2c | ∆rG' for R_tx_mi1p__D_er2c + ∆rG' reverse coupling for R_tx_mi1p__D_er2c <=> ∆rG' forward coupling for R_tx_mi1p__D_er2c | cytoplasm | - | - | -
V_FU_tx_mi1p__D_er2c: forward use variable for tx_mi1p__D_er2c | 1000 flux forward coupling for R_tx_mi1p__D_er2c => 1000 ∆rG' forward coupling for R_tx_mi1p__D_er2c + simultaneous use for R_tx_mi1p__D_er2c | cytoplasm | - | - | -
V_RU_tx_minohp_e2c: reverse use variable for tx_minohp_e2c | 1000 flux reverse coupling for R_tx_minohp_e2c => 1000 ∆rG' reverse coupling for R_tx_minohp_e2c + simultaneous use for R_tx_minohp_e2c | cytoplasm | - | - | -
V_DRG_tx_minohp_e2c: transformed Gibbs energy of reaction for tx_minohp_e2c | ∆rG' for R_tx_minohp_e2c + ∆rG' reverse coupling for R_tx_minohp_e2c <=> ∆rG' forward coupling for R_tx_minohp_e2c | cytoplasm | - | - | -
V_FU_tx_minohp_e2c: forward use variable for tx_minohp_e2c | 1000 flux forward coupling for R_tx_minohp_e2c => 1000 ∆rG' forward coupling for R_tx_minohp_e2c + simultaneous use for R_tx_minohp_e2c | cytoplasm | - | - | -
V_RU_tx_nad_c2erm: reverse use variable for tx_nad_c2erm | 1000 flux reverse coupling for R_tx_nad_c2erm => 1000 ∆rG' reverse coupling for R_tx_nad_c2erm + simultaneous use for R_tx_nad_c2erm | cytoplasm | - | - | -
V_DRG_tx_nad_c2erm: transformed Gibbs energy of reaction for tx_nad_c2erm | ∆rG' for R_tx_nad_c2erm + ∆rG' reverse coupling for R_tx_nad_c2erm <=> ∆rG' forward coupling for R_tx_nad_c2erm | cytoplasm | - | - | -
V_FU_tx_nad_c2erm: forward use variable for tx_nad_c2erm | 1000 flux forward coupling for R_tx_nad_c2erm => 1000 ∆rG' forward coupling for R_tx_nad_c2erm + simultaneous use for R_tx_nad_c2erm | cytoplasm | - | - | -
V_RU_tx_nadh_c2erm: reverse use variable for tx_nadh_c2erm | 1000 flux reverse coupling for R_tx_nadh_c2erm => 1000 ∆rG' reverse coupling for R_tx_nadh_c2erm + simultaneous use for R_tx_nadh_c2erm | cytoplasm | - | - | -
V_DRG_tx_nadh_c2erm: transformed Gibbs energy of reaction for tx_nadh_c2erm | ∆rG' for R_tx_nadh_c2erm + ∆rG' reverse coupling for R_tx_nadh_c2erm <=> ∆rG' forward coupling for R_tx_nadh_c2erm | cytoplasm | - | - | -
V_FU_tx_nadh_c2erm: forward use variable for tx_nadh_c2erm | 1000 flux forward coupling for R_tx_nadh_c2erm => 1000 ∆rG' forward coupling for R_tx_nadh_c2erm + simultaneous use for R_tx_nadh_c2erm | cytoplasm | - | - | -
V_RU_tx_nadp_c2erm: reverse use variable for tx_nadp_c2erm | 1000 flux reverse coupling for R_tx_nadp_c2erm => 1000 ∆rG' reverse coupling for R_tx_nadp_c2erm + simultaneous use for R_tx_nadp_c2erm | cytoplasm | - | - | -
V_DRG_tx_nadp_c2erm: transformed Gibbs energy of reaction for tx_nadp_c2erm | ∆rG' for R_tx_nadp_c2erm + ∆rG' reverse coupling for R_tx_nadp_c2erm <=> ∆rG' forward coupling for R_tx_nadp_c2erm | cytoplasm | - | - | -
V_FU_tx_nadp_c2erm: forward use variable for tx_nadp_c2erm | 1000 flux forward coupling for R_tx_nadp_c2erm => 1000 ∆rG' forward coupling for R_tx_nadp_c2erm + simultaneous use for R_tx_nadp_c2erm | cytoplasm | - | - | -
V_RU_tx_nadp_c2lp: reverse use variable for tx_nadp_c2lp | 1000 flux reverse coupling for R_tx_nadp_c2lp => 1000 ∆rG' reverse coupling for R_tx_nadp_c2lp + simultaneous use for R_tx_nadp_c2lp | cytoplasm | - | - | -
V_DRG_tx_nadp_c2lp: transformed Gibbs energy of reaction for tx_nadp_c2lp | ∆rG' for R_tx_nadp_c2lp + ∆rG' reverse coupling for R_tx_nadp_c2lp <=> ∆rG' forward coupling for R_tx_nadp_c2lp | cytoplasm | - | - | -
V_FU_tx_nadp_c2lp: forward use variable for tx_nadp_c2lp | 1000 flux forward coupling for R_tx_nadp_c2lp => 1000 ∆rG' forward coupling for R_tx_nadp_c2lp + simultaneous use for R_tx_nadp_c2lp | cytoplasm | - | - | -
V_RU_tx_nadph_c2erm: reverse use variable for tx_nadph_c2erm | 1000 flux reverse coupling for R_tx_nadph_c2erm => 1000 ∆rG' reverse coupling for R_tx_nadph_c2erm + simultaneous use for R_tx_nadph_c2erm | cytoplasm | - | - | -
V_DRG_tx_nadph_c2erm: transformed Gibbs energy of reaction for tx_nadph_c2erm | ∆rG' for R_tx_nadph_c2erm + ∆rG' reverse coupling for R_tx_nadph_c2erm <=> ∆rG' forward coupling for R_tx_nadph_c2erm | cytoplasm | - | - | -
V_FU_tx_nadph_c2erm: forward use variable for tx_nadph_c2erm | 1000 flux forward coupling for R_tx_nadph_c2erm => 1000 ∆rG' forward coupling for R_tx_nadph_c2erm + simultaneous use for R_tx_nadph_c2erm | cytoplasm | - | - | -
V_RU_tx_nadph_c2lp: reverse use variable for tx_nadph_c2lp | 1000 flux reverse coupling for R_tx_nadph_c2lp => 1000 ∆rG' reverse coupling for R_tx_nadph_c2lp + simultaneous use for R_tx_nadph_c2lp | cytoplasm | - | - | -
V_DRG_tx_nadph_c2lp: transformed Gibbs energy of reaction for tx_nadph_c2lp | ∆rG' for R_tx_nadph_c2lp + ∆rG' reverse coupling for R_tx_nadph_c2lp <=> ∆rG' forward coupling for R_tx_nadph_c2lp | cytoplasm | - | - | -
V_FU_tx_nadph_c2lp: forward use variable for tx_nadph_c2lp | 1000 flux forward coupling for R_tx_nadph_c2lp => 1000 ∆rG' forward coupling for R_tx_nadph_c2lp + simultaneous use for R_tx_nadph_c2lp | cytoplasm | - | - | -
V_RU_tx_nmn_c2p: reverse use variable for tx_nmn_c2p | 1000 flux reverse coupling for R_tx_nmn_c2p => 1000 ∆rG' reverse coupling for R_tx_nmn_c2p + simultaneous use for R_tx_nmn_c2p | cytoplasm | - | - | -
V_DRG_tx_nmn_c2p: transformed Gibbs energy of reaction for tx_nmn_c2p | ∆rG' for R_tx_nmn_c2p + ∆rG' reverse coupling for R_tx_nmn_c2p <=> ∆rG' forward coupling for R_tx_nmn_c2p | cytoplasm | - | - | -
V_FU_tx_nmn_c2p: forward use variable for tx_nmn_c2p | 1000 flux forward coupling for R_tx_nmn_c2p => 1000 ∆rG' forward coupling for R_tx_nmn_c2p + simultaneous use for R_tx_nmn_c2p | cytoplasm | - | - | -
V_RU_tx_o2_c2erm: reverse use variable for tx_o2_c2erm | 1000 flux reverse coupling for R_tx_o2_c2erm => 1000 ∆rG' reverse coupling for R_tx_o2_c2erm + simultaneous use for R_tx_o2_c2erm | cytoplasm | - | - | -
V_DRG_tx_o2_c2erm: transformed Gibbs energy of reaction for tx_o2_c2erm | ∆rG' for R_tx_o2_c2erm + ∆rG' reverse coupling for R_tx_o2_c2erm <=> ∆rG' forward coupling for R_tx_o2_c2erm | cytoplasm | - | - | -
V_FU_tx_o2_c2erm: forward use variable for tx_o2_c2erm | 1000 flux forward coupling for R_tx_o2_c2erm => 1000 ∆rG' forward coupling for R_tx_o2_c2erm + simultaneous use for R_tx_o2_c2erm | cytoplasm | - | - | -
V_RU_tx_occoa_p2m: reverse use variable for tx_occoa_p2m | 1000 flux reverse coupling for R_tx_occoa_p2m => 1000 ∆rG' reverse coupling for R_tx_occoa_p2m + simultaneous use for R_tx_occoa_p2m | cytoplasm | - | - | -
V_DRG_tx_occoa_p2m: transformed Gibbs energy of reaction for tx_occoa_p2m | ∆rG' for R_tx_occoa_p2m + ∆rG' reverse coupling for R_tx_occoa_p2m <=> ∆rG' forward coupling for R_tx_occoa_p2m | cytoplasm | - | - | -
V_FU_tx_occoa_p2m: forward use variable for tx_occoa_p2m | 1000 flux forward coupling for R_tx_occoa_p2m => 1000 ∆rG' forward coupling for R_tx_occoa_p2m + simultaneous use for R_tx_occoa_p2m | cytoplasm | - | - | -
V_RU_tx_ocdca_c2erm: reverse use variable for tx_ocdca_c2erm | 1000 flux reverse coupling for R_tx_ocdca_c2erm => 1000 ∆rG' reverse coupling for R_tx_ocdca_c2erm + simultaneous use for R_tx_ocdca_c2erm | cytoplasm | - | - | -
V_DRG_tx_ocdca_c2erm: transformed Gibbs energy of reaction for tx_ocdca_c2erm | ∆rG' for R_tx_ocdca_c2erm + ∆rG' reverse coupling for R_tx_ocdca_c2erm <=> ∆rG' forward coupling for R_tx_ocdca_c2erm | cytoplasm | - | - | -
V_FU_tx_ocdca_c2erm: forward use variable for tx_ocdca_c2erm | 1000 flux forward coupling for R_tx_ocdca_c2erm => 1000 ∆rG' forward coupling for R_tx_ocdca_c2erm + simultaneous use for R_tx_ocdca_c2erm | cytoplasm | - | - | -
V_RU_tx_ocdca_c2lp: reverse use variable for tx_ocdca_c2lp | 1000 flux reverse coupling for R_tx_ocdca_c2lp => 1000 ∆rG' reverse coupling for R_tx_ocdca_c2lp + simultaneous use for R_tx_ocdca_c2lp | cytoplasm | - | - | -
V_DRG_tx_ocdca_c2lp: transformed Gibbs energy of reaction for tx_ocdca_c2lp | ∆rG' for R_tx_ocdca_c2lp + ∆rG' reverse coupling for R_tx_ocdca_c2lp <=> ∆rG' forward coupling for R_tx_ocdca_c2lp | cytoplasm | - | - | -
V_FU_tx_ocdca_c2lp: forward use variable for tx_ocdca_c2lp | 1000 flux forward coupling for R_tx_ocdca_c2lp => 1000 ∆rG' forward coupling for R_tx_ocdca_c2lp + simultaneous use for R_tx_ocdca_c2lp | cytoplasm | - | - | -
V_RU_tx_ocdca_c2p: reverse use variable for tx_ocdca_c2p | 1000 flux reverse coupling for R_tx_ocdca_c2p => 1000 ∆rG' reverse coupling for R_tx_ocdca_c2p + simultaneous use for R_tx_ocdca_c2p | cytoplasm | - | - | -
V_DRG_tx_ocdca_c2p: transformed Gibbs energy of reaction for tx_ocdca_c2p | ∆rG' for R_tx_ocdca_c2p + ∆rG' reverse coupling for R_tx_ocdca_c2p <=> ∆rG' forward coupling for R_tx_ocdca_c2p | cytoplasm | - | - | -
V_FU_tx_ocdca_c2p: forward use variable for tx_ocdca_c2p | 1000 flux forward coupling for R_tx_ocdca_c2p => 1000 ∆rG' forward coupling for R_tx_ocdca_c2p + simultaneous use for R_tx_ocdca_c2p | cytoplasm | - | - | -
V_RU_tx_ocdca_ce2c: reverse use variable for tx_ocdca_ce2c | 1000 flux reverse coupling for R_tx_ocdca_ce2c => 1000 ∆rG' reverse coupling for R_tx_ocdca_ce2c + simultaneous use for R_tx_ocdca_ce2c | cytoplasm | - | - | -
V_DRG_tx_ocdca_ce2c: transformed Gibbs energy of reaction for tx_ocdca_ce2c | ∆rG' for R_tx_ocdca_ce2c + ∆rG' reverse coupling for R_tx_ocdca_ce2c <=> ∆rG' forward coupling for R_tx_ocdca_ce2c | cytoplasm | - | - | -
V_FU_tx_ocdca_ce2c: forward use variable for tx_ocdca_ce2c | 1000 flux forward coupling for R_tx_ocdca_ce2c => 1000 ∆rG' forward coupling for R_tx_ocdca_ce2c + simultaneous use for R_tx_ocdca_ce2c | cytoplasm | - | - | -
V_RU_tx_ocdca_mm2c: reverse use variable for tx_ocdca_mm2c | 1000 flux reverse coupling for R_tx_ocdca_mm2c => 1000 ∆rG' reverse coupling for R_tx_ocdca_mm2c + simultaneous use for R_tx_ocdca_mm2c | cytoplasm | - | - | -
V_DRG_tx_ocdca_mm2c: transformed Gibbs energy of reaction for tx_ocdca_mm2c | ∆rG' for R_tx_ocdca_mm2c + ∆rG' reverse coupling for R_tx_ocdca_mm2c <=> ∆rG' forward coupling for R_tx_ocdca_mm2c | cytoplasm | - | - | -
V_FU_tx_ocdca_mm2c: forward use variable for tx_ocdca_mm2c | 1000 flux forward coupling for R_tx_ocdca_mm2c => 1000 ∆rG' forward coupling for R_tx_ocdca_mm2c + simultaneous use for R_tx_ocdca_mm2c | cytoplasm | - | - | -
V_RU_tx_ocdce9coa_c2erm: reverse use variable for tx_ocdce9coa_c2erm | 1000 flux reverse coupling for R_tx_ocdce9coa_c2erm => 1000 ∆rG' reverse coupling for R_tx_ocdce9coa_c2erm + simultaneous use for R_tx_ocdce9coa_c2erm | cytoplasm | - | - | -
V_DRG_tx_ocdce9coa_c2erm: transformed Gibbs energy of reaction for tx_ocdce9coa_c2erm | ∆rG' for R_tx_ocdce9coa_c2erm + ∆rG' reverse coupling for R_tx_ocdce9coa_c2erm <=> ∆rG' forward coupling for R_tx_ocdce9coa_c2erm | cytoplasm | - | - | -
V_FU_tx_ocdce9coa_c2erm: forward use variable for tx_ocdce9coa_c2erm | 1000 flux forward coupling for R_tx_ocdce9coa_c2erm => 1000 ∆rG' forward coupling for R_tx_ocdce9coa_c2erm + simultaneous use for R_tx_ocdce9coa_c2erm | cytoplasm | - | - | -
V_RU_tx_ocdce9coa_c2lp: reverse use variable for tx_ocdce9coa_c2lp | 1000 flux reverse coupling for R_tx_ocdce9coa_c2lp => 1000 ∆rG' reverse coupling for R_tx_ocdce9coa_c2lp + simultaneous use for R_tx_ocdce9coa_c2lp | cytoplasm | - | - | -
V_DRG_tx_ocdce9coa_c2lp: transformed Gibbs energy of reaction for tx_ocdce9coa_c2lp | ∆rG' for R_tx_ocdce9coa_c2lp + ∆rG' reverse coupling for R_tx_ocdce9coa_c2lp <=> ∆rG' forward coupling for R_tx_ocdce9coa_c2lp | cytoplasm | - | - | -
V_FU_tx_ocdce9coa_c2lp: forward use variable for tx_ocdce9coa_c2lp | 1000 flux forward coupling for R_tx_ocdce9coa_c2lp => 1000 ∆rG' forward coupling for R_tx_ocdce9coa_c2lp + simultaneous use for R_tx_ocdce9coa_c2lp | cytoplasm | - | - | -
V_RU_tx_ocdce9coa_c2mm: reverse use variable for tx_ocdce9coa_c2mm | 1000 flux reverse coupling for R_tx_ocdce9coa_c2mm => 1000 ∆rG' reverse coupling for R_tx_ocdce9coa_c2mm + simultaneous use for R_tx_ocdce9coa_c2mm | cytoplasm | - | - | -
V_DRG_tx_ocdce9coa_c2mm: transformed Gibbs energy of reaction for tx_ocdce9coa_c2mm | ∆rG' for R_tx_ocdce9coa_c2mm + ∆rG' reverse coupling for R_tx_ocdce9coa_c2mm <=> ∆rG' forward coupling for R_tx_ocdce9coa_c2mm | cytoplasm | - | - | -
V_FU_tx_ocdce9coa_c2mm: forward use variable for tx_ocdce9coa_c2mm | 1000 flux forward coupling for R_tx_ocdce9coa_c2mm => 1000 ∆rG' forward coupling for R_tx_ocdce9coa_c2mm + simultaneous use for R_tx_ocdce9coa_c2mm | cytoplasm | - | - | -
V_RU_tx_ocdcea_c2erm: reverse use variable for tx_ocdcea_c2erm | 1000 flux reverse coupling for R_tx_ocdcea_c2erm => 1000 ∆rG' reverse coupling for R_tx_ocdcea_c2erm + simultaneous use for R_tx_ocdcea_c2erm | cytoplasm | - | - | -
V_DRG_tx_ocdcea_c2erm: transformed Gibbs energy of reaction for tx_ocdcea_c2erm | ∆rG' for R_tx_ocdcea_c2erm + ∆rG' reverse coupling for R_tx_ocdcea_c2erm <=> ∆rG' forward coupling for R_tx_ocdcea_c2erm | cytoplasm | - | - | -